# Metabolic pathways - Acetobacter pasteurianus IFO 3283-12 (part 5 of 6)
KEGG pathway apg01100
Organism: Acetobacter pasteurianus IFO 3283-12 (Prokaryotes > Bacteria > Alphaproteobacteria > Acetobacter)
Derived from the reference map by orthology, which does not show that the pathway is active here.
Only part of this genome's gene assignments is listed here.

[Further reactions]
* 1-Acyl-sn-glycerol 3-phosphate <=> Phosphatidate. Phosphatidate + CoA <=> 1-Acyl-sn-glycerol 3-phosphate + Acyl-CoA (R02241, EC 2.3.1.51). Catalysed by 1-acyl-sn-glycerol-3-phosphate acyltransferase: APA12_07720.
* 2,5-Dioxopentanoate <=> 2-Oxoglutarate. 2,5-Dioxopentanoate + NADP+ + H2O <=> 2-Oxoglutarate + NADPH + H+ (R00264, EC 1.2.1.3). Catalysed by aldehyde dehydrogenase (NAD+): APA12_20430.
* (S)-1-Pyrroline-5-carboxylate <=> L-Proline. L-Proline + NAD+ <=> (S)-1-Pyrroline-5-carboxylate + NADH + H+ (R01248, EC 1.5.1.2). Catalysed by pyrroline-5-carboxylate reductase: APA12_26410.
* 1,6-Anhydro-N-acetyl-beta-muramate <=> N-Acetylmuramic acid 6-phosphate. ATP + 1,6-Anhydro-N-acetyl-beta-muramate + H2O <=> ADP + N-Acetylmuramic acid 6-phosphate (R12755, EC 2.7.1.170). Catalysed by anhydro-N-acetylmuramic acid kinase: APA12_21810.
* Prephenate <=> 3-(4-Hydroxyphenyl)pyruvate. Prephenate + NAD+ <=> 3-(4-Hydroxyphenyl)pyruvate + CO2 + NADH + H+ (R01728, EC 1.3.1.12). Catalysed by cyclohexadieny/prephenate dehydrogenase: APA12_02020.
* L-Arogenate <=> L-Tyrosine. L-Arogenate + NAD+ <=> L-Tyrosine + CO2 + NADH + H+ (R00732, EC 1.3.1.43). Catalysed by cyclohexadieny/prephenate dehydrogenase: APA12_02020.
* L-Arogenate <=> L-Phenylalanine. L-Arogenate <=> L-Phenylalanine + H2O + CO2 (R00691, EC 4.2.1.51). Catalysed by prephenate dehydratase: APA12_11870.
* L-Ornithine <=> Putrescine. L-Ornithine <=> Putrescine + CO2 (R00670, EC 4.1.1.17). Catalysed by ornithine decarboxylase: APA12_25160.
* N-Acylsphingosine <=> Glucosylceramide. UDP-glucose + N-Acylsphingosine <=> UDP + Glucosylceramide (R01497, EC 2.4.1.80). Catalysed by ceramide glucosyltransferase: APA12_03950.
* Betaine aldehyde <=> Betaine. Betaine aldehyde + NAD+ + H2O <=> Betaine + NADH + 2 H+ (R02565, EC 1.2.1.8). Catalysed by betaine-aldehyde dehydrogenase: APA12_05810.
* Betaine aldehyde <=> Betaine. Betaine aldehyde + NADP+ + H2O <=> Betaine + NADPH + 2 H+ (R02566, EC 1.2.1.8). Catalysed by betaine-aldehyde dehydrogenase: APA12_05810.
* Nitrite <=> Ammonia. Ammonia + 3 NAD+ + 2 H2O <=> Nitrite + 3 NADH + 3 H+ (R00787, EC 1.7.1.15). Catalysed by nitrite reductase (NADH) large subunit: APA12_42110.
* D-Glucose 1-phosphate <=> D-Glucose 6-phosphate (R08639, EC 5.4.2.2). Catalysed by phosphoglucomutase: APA12_15810.
* Ubiquinone + NADH + H+ => Ubiquinol + NAD+. Ubiquinone + NADH + H+ + 4 H+ <=> Ubiquinol + NAD+ + 4 H+ (R11945, EC 7.1.1.2). Catalysed by NADH-quinone oxidoreductase subunit A: APA12_16430; NADH-quinone oxidoreductase subunit B: APA12_16420; NADH-quinone oxidoreductase subunit C: APA12_16410; NADH-quinone oxidoreductase subunit D: APA12_16400; NADH-quinone oxidoreductase subunit E: APA12_16390; NADH-quinone oxidoreductase subunit F: APA12_16380; NADH-quinone oxidoreductase subunit G: APA12_16370; NADH-quinone oxidoreductase subunit H: APA12_16360; NADH-quinone oxidoreductase subunit I: APA12_16350; NADH-quinone oxidoreductase subunit J: APA12_16340; NADH-quinone oxidoreductase subunit K: APA12_16330; NADH-quinone oxidoreductase subunit L: APA12_16320; NADH-quinone oxidoreductase subunit M: APA12_07420; NADH-quinone oxidoreductase subunit N: APA12_16310.
* D-Ribose 5-phosphate <=> 5-Phospho-alpha-D-ribose 1-diphosphate. ATP + D-Ribose 5-phosphate <=> AMP + 5-Phospho-alpha-D-ribose 1-diphosphate (R01049, EC 2.7.6.1). Catalysed by ribose-phosphate pyrophosphokinase: APA12_04120.
* 2-Oxoadipate <=> Glutaryl-CoA. 2-Oxoadipate + CoA + NAD+ <=> Glutaryl-CoA + CO2 + NADH + H+ (R01933, EC 1.2.1.-). Catalysed by dihydrolipoyl dehydrogenase: APA12_07680, APA12_12150; 2-oxoglutarate dehydrogenase E2 component (dihydrolipoamide succinyltransferase): APA12_07670.
* Malonyl-[acyl-carrier protein] + Hexadecanoyl-[acp] <=> 3-Oxostearoyl-[acp]. Hexadecanoyl-[acp] + Malonyl-[acyl-carrier protein] <=> 3-Oxostearoyl-[acp] + Acyl-carrier protein + CO2 (R07762, EC 2.3.1.179). Catalysed by 3-oxoacyl-[acyl-carrier-protein] synthase II: APA12_11730.
* 3-Oxostearoyl-[acp] <=> (3R)-3-Hydroxyoctadecanoyl-[acyl-carrier protein]. 3-Oxostearoyl-[acp] + NADPH + H+ <=> (3R)-3-Hydroxyoctadecanoyl-[acyl-carrier protein] + NADP+ (R07763, EC 1.1.1.100). Catalysed by 3-oxoacyl-[acyl-carrier protein] reductase: APA12_03300, APA12_05720, APA12_11750, APA12_22030, APA12_41590.
* (3R)-3-Hydroxyoctadecanoyl-[acyl-carrier protein] <=> (2E)-Octadecenoyl-[acp]. (3R)-3-Hydroxyoctadecanoyl-[acyl-carrier protein] <=> (2E)-Octadecenoyl-[acp] + H2O (R07764, EC 2.3.1.-, 4.2.1.-). Catalysed by 3-hydroxyacyl-[acyl-carrier-protein] dehydratase: fabZ.
* (2E)-Octadecenoyl-[acp] <=> Octadecanoyl-[acyl-carrier protein]. (2E)-Octadecenoyl-[acp] + NADH + H+ <=> Octadecanoyl-[acyl-carrier protein] + NAD+ (R07765, EC 1.3.1.9). Catalysed by enoyl-[acyl-carrier protein] reductase I: APA12_11520; enoyl-[acyl-carrier protein] reductase II: APA12_11280.
* Retinol <=> Retinal. Retinol + NAD+ <=> Retinal + NADH + H+ (R02124, EC 1.1.1.1). Catalysed by S-(hydroxymethyl)glutathione dehydrogenase / alcohol dehydrogenase: APA12_12700; alcohol dehydrogenase, propanol-preferring: APA12_00250, APA12_08590.
* CoA <=> Acyl-carrier protein. CoA + Apo-[acyl-carrier protein] <=> Adenosine 3',5'-bisphosphate + Acyl-carrier protein (R01625, EC 2.7.8.7). Catalysed by holo-[acyl-carrier protein] synthase: APA12_06460.
* Pantetheine 4'-phosphate <=> Dephospho-CoA. Dephospho-CoA + H2O <=> Pantetheine 4'-phosphate + AMP (R03036, EC 3.6.1.9). Catalysed by nucleoside triphosphate diphosphatase: mazG (APA12_03320).
* Butanoyl-CoA <=> Acetoacetyl-CoA. Butanoyl-CoA + Acetoacetate <=> Butanoic acid + Acetoacetyl-CoA (R01365, EC 2.8.3.9). Catalysed by acetate CoA/acetoacetate CoA-transferase beta subunit: APA12_05690.
* Acetoacetyl-CoA <=> Acetoacetate. Acetoacetyl-CoA + Acetate <=> Acetoacetate + Acetyl-CoA (R01359, EC 2.8.3.8). Catalysed by acetate CoA/acetoacetate CoA-transferase beta subunit: APA12_05690.
* 3-Oxopropanoate <=> beta-Alanine. L-Alanine + 3-Oxopropanoate <=> Pyruvate + beta-Alanine (R00907, EC 2.6.1.18). Catalysed by beta-alanine--pyruvate transaminase: APA12_21580.
* 3-Oxopropanoate <=> beta-Alanine. beta-Alanine + 2-Oxoglutarate <=> 3-Oxopropanoate + L-Glutamate (R00908, EC 2.6.1.19). Catalysed by 4-aminobutyrate aminotransferase / (S)-3-amino-2-methylpropionate transaminase / 5-aminovalerate transaminase: APA12_25330.
* Propanoyl-CoA <=> Propanoyl phosphate. Propanoyl-CoA + Orthophosphate <=> Propanoyl phosphate + CoA (R00921, EC 2.3.1.8). Catalysed by phosphate acetyltransferase: APA12_14710.
* 2,5-Dichloro-4-oxohex-2-enedioate <=> 2,5-Dichloro-carboxymethylenebut-2-en-4-olide. 2,5-Dichloro-carboxymethylenebut-2-en-4-olide + H2O <=> 2,5-Dichloro-4-oxohex-2-enedioate (R06835, EC 3.1.1.45). Catalysed by carboxymethylenebutenolidase: APA12_17850.
* L-Glutamate <=> L-Glutamine. L-Glutamine + H2O <=> L-Glutamate + Ammonia (R00256, EC 3.5.1.2, 6.3.5.5). Catalysed by carbamoyl-phosphate synthase large subunit: APA12_09870; carbamoyl-phosphate synthase small subunit: APA12_09880; phosphoribosylformylglycinamidine synthase subunit PurQ / glutaminase: APA12_12030.
* L-Glutamate <=> D-Glutamate (R00260, EC 5.1.1.3). Catalysed by glutamate racemase: APA12_10640.
* 2-Oxoglutarate <=> L-Glutamate. 2 L-Glutamate + NADP+ <=> L-Glutamine + 2-Oxoglutarate + NADPH + H+ (R00114, EC 1.4.1.13). Catalysed by glutamate synthase (NADPH) large chain: APA12_19810; glutamate synthase (NADPH) small chain: APA12_19820.
* L-Glutamate <=> (S)-1-Pyrroline-5-carboxylate. (S)-1-Pyrroline-5-carboxylate + NAD+ + 2 H2O <=> L-Glutamate + NADH + H+ (R00707, EC 1.2.1.88). Catalysed by RHH-type transcriptional regulator, proline utilization regulon repressor / proline dehydrogenase / delta 1-pyrroline-5-carboxylate dehydrogenase: APA12_07050.
* (4R)-4-Hydroxy-2-oxoglutarate <=> L-erythro-4-Hydroxyglutamate. L-erythro-4-Hydroxyglutamate + 2-Oxoglutarate <=> (4R)-4-Hydroxy-2-oxoglutarate + L-Glutamate (R05052, EC 2.6.1.1). Catalysed by aspartate aminotransferase: APA12_19530, APA12_19540, APA12_20750.
* L-erythro-4-Hydroxyglutamate <=> L-1-Pyrroline-3-hydroxy-5-carboxylate. L-1-Pyrroline-3-hydroxy-5-carboxylate + NAD+ + 2 H2O <=> L-erythro-4-Hydroxyglutamate + NADH + H+ (R04444, EC 1.2.1.88). Catalysed by RHH-type transcriptional regulator, proline utilization regulon repressor / proline dehydrogenase / delta 1-pyrroline-5-carboxylate dehydrogenase: APA12_07050.
* L-erythro-4-Hydroxyglutamate <=> L-1-Pyrroline-3-hydroxy-5-carboxylate. L-1-Pyrroline-3-hydroxy-5-carboxylate + NADP+ + 2 H2O <=> L-erythro-4-Hydroxyglutamate + NADPH + H+ (R04445, EC 1.2.1.88). Catalysed by RHH-type transcriptional regulator, proline utilization regulon repressor / proline dehydrogenase / delta 1-pyrroline-5-carboxylate dehydrogenase: APA12_07050.
* L-erythro-4-Hydroxyglutamate <=> L-4-Hydroxyglutamate semialdehyde. L-erythro-4-Hydroxyglutamate + NADH + H+ <=> L-4-Hydroxyglutamate semialdehyde + NAD+ + H2O (R05051, EC 1.2.1.88). Catalysed by RHH-type transcriptional regulator, proline utilization regulon repressor / proline dehydrogenase / delta 1-pyrroline-5-carboxylate dehydrogenase: APA12_07050.
* Glycolaldehyde <=> Glycolate. Glycolaldehyde + NAD+ + H2O <=> Glycolate + NADH + H+ (R01333, EC 1.2.1.21). Catalysed by lactaldehyde dehydrogenase / glycolaldehyde dehydrogenase: APA12_04640.
* Glycine <=> L-Threonine. L-Threonine <=> Glycine + Acetaldehyde (R00751, EC 4.1.2.48). Catalysed by threonine aldolase: APA12_03700.
* alpha-Aminopropiononitrile <=> Alanine. alpha-Aminopropiononitrile + 2 H2O <=> Alanine + Ammonia (R03542, EC 3.5.5.1). Catalysed by nitrilase: APA12_41660.
* gamma-Amino-gamma-cyanobutanoate <=> Glutamate. gamma-Amino-gamma-cyanobutanoate + 2 H2O <=> Glutamate + Ammonia (R01887, EC 3.5.5.1). Catalysed by nitrilase: APA12_41660.
* Acetate <=> Acetyl adenylate. ATP + Acetate <=> Diphosphate + Acetyl adenylate (R00316, EC 6.2.1.1). Catalysed by acetyl-CoA synthetase: APA12_03620, APA12_07080.
* Acetyl adenylate <=> Acetyl-CoA. Acetyl adenylate + CoA <=> AMP + Acetyl-CoA (R00236, EC 6.2.1.1). Catalysed by acetyl-CoA synthetase: APA12_03620, APA12_07080.
* Acetaldehyde <=> Acetate. Acetaldehyde + NAD+ + H2O <=> Acetate + NADH + H+ (R00710, EC 1.2.1.3). Catalysed by aldehyde dehydrogenase (NAD+): APA12_20430.
* alpha-D-Ribose 1,2-cyclic phosphate 5-phosphate <=> D-Ribose 1,5-bisphosphate. alpha-D-Ribose 1,2-cyclic phosphate 5-phosphate + H2O <=> D-Ribose 1,5-bisphosphate (R10205, EC 3.1.4.55). Catalysed by phosphoribosyl 1,2-cyclic phosphate phosphodiesterase: APA12_11490.
* (S)-Lactate <=> Lactoyl-CoA. Lactoyl-CoA + Propanoate <=> (S)-Lactate + Propanoyl-CoA (R01449, EC 2.8.3.1). Catalysed by propionate CoA-transferase: APA12_05650.
* Methylglyoxal <=> Pyruvate. Methylglyoxal + NAD+ + H2O <=> Pyruvate + NADH + H+ (R00203, EC 1.2.1.22). Catalysed by lactaldehyde dehydrogenase / glycolaldehyde dehydrogenase: APA12_04640.
* Pyruvate <=> (R)-Lactate. (R)-Lactate + 2 Ferricytochrome c <=> Pyruvate + 2 Ferrocytochrome c + 2 H+ (R00197, EC 1.1.2.4). Catalysed by D-lactate dehydrogenase (cytochrome): APA12_21930.
* Pyruvate <=> (R)-Lactate. (R)-Lactate + NAD+ <=> Pyruvate + NADH + H+ (R00704, EC 1.1.1.28). Catalysed by D-lactate dehydrogenase (quinone): APA12_20440.
* Pyruvate <=> L-Cysteine. L-Cysteine + H2O <=> Hydrogen sulfide + Pyruvate + Ammonia (R00782, EC 4.4.1.13). Catalysed by cysteine-S-conjugate beta-lyase: APA12_11930.
* L-Cystine <=> Thiocysteine. L-Cystine + H2O <=> Pyruvate + Ammonia + Thiocysteine (R02408, EC 4.4.1.13). Catalysed by cysteine-S-conjugate beta-lyase: APA12_11930.
* L-Cysteate <=> 3-Sulfopyruvate. L-Cysteate + 2-Oxoglutarate <=> 3-Sulfopyruvate + L-Glutamate (R02433, EC 2.6.1.1). Catalysed by aspartate aminotransferase: APA12_19530, APA12_19540, APA12_20750.
* D-Alanine <=> D-Alanyl-D-alanine. ATP + 2 D-Alanine <=> ADP + Orthophosphate + D-Alanyl-D-alanine (R01150, EC 6.3.2.4). Catalysed by D-alanine-D-alanine ligase: APA12_19020.
* Pyruvate <=> Mercaptopyruvate. Mercaptopyruvate + Thioredoxin <=> Hydrogen sulfide + Pyruvate + Thioredoxin disulfide (R03105, EC 2.8.1.2). Catalysed by thiosulfate/3-mercaptopyruvate sulfurtransferase: APA12_03780, APA12_11940.
* Pyruvate <=> Acetate. Pyruvate + Ubiquinone + H2O <=> Acetate + Ubiquinol + CO2 (R03145, EC 1.2.5.1). Catalysed by pyruvate dehydrogenase (quinone): APA12_20860.
* 3-Sulfinylpyruvate <=> 3-Sulfino-L-alanine. 3-Sulfino-L-alanine + 2-Oxoglutarate <=> 3-Sulfinylpyruvate + L-Glutamate (R02619, EC 2.6.1.1). Catalysed by aspartate aminotransferase: APA12_19530, APA12_19540, APA12_20750.
* 3-Sulfino-L-alanine <=> Sulfur dioxide. 3-Sulfino-L-alanine <=> L-Alanine + Sulfur dioxide (R00863, EC 4.1.1.12). Catalysed by aspartate 4-decarboxylase: APA12_04430, APA12_15490.
* L-Cysteine + [Enzyme]-cysteine <=> [Enzyme]-S-sulfanylcysteine. [Enzyme]-cysteine + L-Cysteine <=> [Enzyme]-S-sulfanylcysteine + L-Alanine (R07460, EC 2.8.1.7). Catalysed by cysteine desulfurase: nifS (APA12_26010), nifS (APA12_26020).
* Pyruvate <=> (R)-Lactate. (R)-Lactate + Quinone <=> Pyruvate + Hydroquinone (R11591, EC 1.1.5.12). Catalysed by D-lactate dehydrogenase (quinone): APA12_20440.
* Mercaptopyruvate <=> L-Cysteine. L-Cysteine + 2-Oxoglutarate <=> Mercaptopyruvate + Glutamate (R00896, EC 2.6.1.1). Catalysed by aspartate aminotransferase: APA12_19530, APA12_19540, APA12_20750.
* Phosphoenolpyruvate <=> Pyruvate. Nucleoside triphosphate + Pyruvate <=> NDP + Phosphoenolpyruvate (R02320, EC 2.7.1.40). Catalysed by pyruvate kinase: APA12_06160.
* 2-Oxoglutarate <=> Succinyl-CoA. 2-Oxoglutarate + CoA + NAD+ <=> Succinyl-CoA + CO2 + NADH + H+ (R08549, EC 1.2.1.105). Catalysed by 2-oxoglutarate dehydrogenase E1 component: APA12_07660; dihydrolipoyl dehydrogenase: APA12_07680, APA12_12150; 2-oxoglutarate dehydrogenase E2 component (dihydrolipoamide succinyltransferase): APA12_07670.
* D-Glutamate <=> D-Glutamine. D-Glutamine + H2O <=> D-Glutamate + Ammonia (R01579, EC 3.5.1.2). Catalysed by phosphoribosylformylglycinamidine synthase subunit PurQ / glutaminase: APA12_12030.
* Succinate semialdehyde <=> 2,4-Dihydroxyhept-2-enedioate. Succinate semialdehyde + Pyruvate <=> 2,4-Dihydroxyhept-2-enedioate (R01647, EC 4.1.2.52). Catalysed by 4-hydroxy-2-oxoheptanedioate aldolase: APA12_13850.
* (S)-Methylmalonate semialdehyde <=> Propanoyl-CoA. (S)-Methylmalonate semialdehyde + CoA + NAD+ <=> Propanoyl-CoA + CO2 + NADH + H+ (R00935, EC 1.2.1.27). Catalysed by malonate-semialdehyde dehydrogenase (acetylating) / methylmalonate-semialdehyde dehydrogenase: APA12_13920.
* (S)-Methylmalonate semialdehyde <=> Methylmalonate. (S)-Methylmalonate semialdehyde + NAD+ + H2O <=> Methylmalonate + NADH + H+ (R03869, EC 1.2.1.3). Catalysed by aldehyde dehydrogenase (NAD+): APA12_20430.
* (S)-Methylmalonate semialdehyde <=> L-3-Aminoisobutanoate. L-Alanine + (S)-Methylmalonate semialdehyde <=> Pyruvate + L-3-Aminoisobutanoate (R04187, EC 2.6.1.18). Catalysed by beta-alanine--pyruvate transaminase: APA12_21580.
* (S)-Methylmalonate semialdehyde <=> L-3-Aminoisobutanoate. L-3-Aminoisobutanoate + 2-Oxoglutarate <=> (S)-Methylmalonate semialdehyde + L-Glutamate (R04188, EC 2.6.1.22). Catalysed by 4-aminobutyrate aminotransferase / (S)-3-amino-2-methylpropionate transaminase / 5-aminovalerate transaminase: APA12_25330.
* D-Phenylalanine <=> Phenylpyruvate. D-Phenylalanine + H2O + Quinone <=> Phenylpyruvate + Ammonia + Hydroquinone (R01374, EC 1.4.5.1). Catalysed by D-amino-acid dehydrogenase: APA12_06230, APA12_24980.
* Phenylacetic acid <=> Phenylacetaldehyde. Phenylacetaldehyde + NAD+ + H2O <=> Phenylacetic acid + NADH + H+ (R02536, EC 1.2.1.39). Catalysed by phenylacetaldehyde dehydrogenase: APA12_22090.
* L-Phenylalanine <=> Phenethylamine. L-Phenylalanine <=> Phenethylamine + CO2 (R00699, EC 4.1.1.28). Catalysed by aromatic-L-amino-acid/L-tryptophan decarboxylase: APA12_11090.
* 4-Hydroxyphenylacetaldehyde <=> 4-Hydroxyphenylacetate. 4-Hydroxyphenylacetaldehyde + NAD+ + H2O <=> 4-Hydroxyphenylacetate + NADH + H+ (R02695, EC 1.2.1.39). Catalysed by phenylacetaldehyde dehydrogenase: APA12_22090.
* GTP <=> GMP. GTP + H2O <=> GMP + Diphosphate (R00426, EC 3.6.1.9). Catalysed by nucleoside triphosphate diphosphatase: mazG.
* GTP <=> Guanosine 3'-diphosphate 5'-triphosphate. ATP + GTP <=> AMP + Guanosine 3'-diphosphate 5'-triphosphate (R00429, EC 2.7.6.5). Catalysed by GTP diphosphokinase / guanosine-3',5'-bis(diphosphate) 3'-diphosphatase: APA12_06450.
* Guanosine 3'-diphosphate 5'-triphosphate <=> Guanosine 3',5'-bis(diphosphate). Guanosine 3'-diphosphate 5'-triphosphate + H2O <=> Guanosine 3',5'-bis(diphosphate) + Orthophosphate (R03409, EC 3.6.1.11, 3.6.1.40). Catalysed by exopolyphosphatase / guanosine-5'-triphosphate,3'-diphosphate pyrophosphatase: APA12_08810, APA12_14880.
* Guanosine 3',5'-bis(diphosphate) <=> GDP. Guanosine 3',5'-bis(diphosphate) + H2O <=> GDP + Diphosphate (R00336, EC 3.1.7.2). Catalysed by GTP diphosphokinase / guanosine-3',5'-bis(diphosphate) 3'-diphosphatase: APA12_06450.
* GDP <=> GTP. GTP + Pyruvate <=> GDP + Phosphoenolpyruvate (R00430, EC 2.7.1.40). Catalysed by pyruvate kinase: APA12_06160.
* GTP <=> 3',5'-Cyclic GMP. GTP <=> 3',5'-Cyclic GMP + Diphosphate (R00434, EC 4.6.1.1). Catalysed by adenylate cyclase: APA12_08820.
* Guanine <=> GMP. GMP + Diphosphate <=> Guanine + 5-Phospho-alpha-D-ribose 1-diphosphate (R01229, EC 2.4.2.22). Catalysed by xanthine phosphoribosyltransferase: APA12_17640.
* Xanthine <=> Xanthosine 5'-phosphate. Xanthosine 5'-phosphate + Diphosphate <=> Xanthine + 5-Phospho-alpha-D-ribose 1-diphosphate (R02142, EC 2.4.2.22). Catalysed by xanthine phosphoribosyltransferase: APA12_17640.
* dGTP <=> dGMP. dGTP + H2O <=> dGMP + Diphosphate (R01855, EC 3.6.1.-). Catalysed by XTP/dITP diphosphohydrolase: APA12_00620.
* dGTP <=> Deoxyguanosine. dGTP + H2O <=> Deoxyguanosine + Triphosphate (R01856, EC 3.1.5.1). Catalysed by dGTPase: APA12_21190.
* Tetrahydrofolate <=> 10-Formyltetrahydrofolate. 10-Formyltetrahydrofolate + H2O <=> Formate + Tetrahydrofolate (R00944, EC 3.5.1.10). Catalysed by formyltetrahydrofolate deformylase: APA12_05510.
* Folinic acid <=> 5,10-Methenyltetrahydrofolate. ATP + Folinic acid + H+ <=> ADP + Orthophosphate + 5,10-Methenyltetrahydrofolate (R02301, EC 6.3.3.2). Catalysed by 5-formyltetrahydrofolate cyclo-ligase: APA12_02560.
* Tetrahydrofolate <=> 10-Formyltetrahydrofolate. L-Methionyl-tRNA + 10-Formyltetrahydrofolate <=> Tetrahydrofolate + N-Formylmethionyl-tRNA (R03940, EC 2.1.2.9). Catalysed by methionyl-tRNA formyltransferase: APA12_06730.
* Tetrahydrofolate <=> 5,10-Methenyltetrahydrofolate. 5'-Phosphoribosylglycinamide + 5,10-Methenyltetrahydrofolate + H2O <=> 5'-Phosphoribosyl-N-formylglycinamide + Tetrahydrofolate (R04326, EC 2.1.2.2). Catalysed by phosphoribosylglycinamide formyltransferase 1: APA12_08770.
* Thiosulfate <=> Sulfite. Thiosulfate + Cyanide ion <=> Sulfite + Thiocyanate (R01931, EC 2.8.1.1). Catalysed by thiosulfate/3-mercaptopyruvate sulfurtransferase: APA12_03780, APA12_11940.
* Adenosine <=> Adenine. Adenosine + Orthophosphate <=> Adenine + alpha-D-Ribose 1-phosphate (R01561, EC 2.4.2.1). Catalysed by purine-nucleoside/S-methyl-5'-thioadenosine phosphorylase / adenosine deaminase: APA12_23010.
* AMP <=> Adenine. AMP + Diphosphate <=> Adenine + 5-Phospho-alpha-D-ribose 1-diphosphate (R00190, EC 2.4.2.7). Catalysed by adenine phosphoribosyltransferase: APA12_00820.
* ATP <=> AMP. ATP + H2O <=> AMP + Diphosphate (R00087, EC 3.6.1.9). Catalysed by nucleoside triphosphate diphosphatase: mazG.
* ATP <=> 3',5'-Cyclic AMP. ATP <=> 3',5'-Cyclic AMP + Diphosphate (R00089, EC 4.6.1.1). Catalysed by adenylate cyclase: APA12_08820.
* dATP <=> dADP. dATP + Pyruvate <=> dADP + Phosphoenolpyruvate (R01138, EC 2.7.1.40). Catalysed by pyruvate kinase: APA12_06160.
* dADP <=> dAMP. ATP + dAMP <=> ADP + dADP (R01547, EC 2.7.4.3). Catalysed by adenylate kinase: APA12_09520.
* Methanesulfonic acid <=> Sulfite. Methanesulfonic acid + Reduced FMN + Oxygen <=> FMN + Sulfite + H2O + Formaldehyde (R10206, EC 1.14.14.34, 1.14.14.5). Catalysed by alkanesulfonate monooxygenase: APA12_14160.
* Cob(I)yrinate a,c diamide <=> Adenosyl cobyrinate a,c diamide. Cob(I)yrinate a,c diamide + ATP <=> Adenosyl cobyrinate a,c diamide + Triphosphate (R05220, EC 2.5.1.17). Catalysed by cob(I)alamin adenosyltransferase: APA12_07140; cob(I)alamin adenosyltransferase: cobOP.
* 1-(5'-Phosphoribosyl)-5-amino-4-imidazolecarboxamide <=> 5-Amino-4-imidazolecarboxyamide. 1-(5'-Phosphoribosyl)-5-amino-4-imidazolecarboxamide + Diphosphate <=> 5-Amino-4-imidazolecarboxyamide + 5-Phospho-alpha-D-ribose 1-diphosphate (R04378, EC 2.4.2.7). Catalysed by adenine phosphoribosyltransferase: APA12_00820.
* Dimethylallyl diphosphate <=> tRNA containing 6-isopentenyladenosine. Dimethylallyl diphosphate + tRNA adenine <=> Diphosphate + tRNA containing 6-isopentenyladenosine (R01122, EC 2.5.1.75). Catalysed by tRNA dimethylallyltransferase: APA12_19280.
* D-Fructose <=> D-Fructose 6-phosphate. ATP + D-Fructose <=> ADP + D-Fructose 6-phosphate (R00760, EC 2.7.1.4). Catalysed by fructokinase: APA12_14900.
* D-Fructose 1-phosphate <=> Glycerone phosphate. D-Fructose 1-phosphate <=> Glycerone phosphate + D-Glyceraldehyde (R02568, EC 4.1.2.13). Catalysed by fructose-bisphosphate aldolase, class I: APA12_02600.
* CTP <=> CMP. CTP + H2O <=> CMP + Diphosphate (R00515, EC 3.6.1.9, 3.6.1.-). Catalysed by nucleoside triphosphate diphosphatase: mazG; nucleoside triphosphate pyrophosphatase: maf (APA12_19910), maf (APA12_26800).
* CDP <=> CMP. ATP + CMP <=> ADP + CDP (R00512, EC 2.7.4.25). Catalysed by CMP/dCMP kinase: APA12_00590.
* dCTP <=> dUTP. dCTP + H2O <=> dUTP + Ammonia (R02325, EC 3.5.4.13). Catalysed by dCTP deaminase: APA12_03890.
* dUDP <=> dUMP. ATP + dUMP <=> ADP + dUDP (R02098, EC 2.7.4.9). Catalysed by dTMP kinase: APA12_11450.
* L-Lysine <=> (3S)-3,6-Diaminohexanoate (R00461, EC 5.4.3.2). Catalysed by lysine 2,3-aminomutase: APA12_02760.
* L-Pipecolate <=> Delta1-Piperideine-2-carboxylate. L-Pipecolate + NAD+ <=> Delta1-Piperideine-2-carboxylate + NADH + H+ (R02201, EC 1.5.1.1). Catalysed by 1-piperideine-2-carboxylate/1-pyrroline-2-carboxylate reductase [NAD(P)H]: APA12_08140.
* L-Serine <=> 5,10-Methylenetetrahydromethanopterin. L-Serine + 5,6,7,8-Tetrahydromethanopterin <=> 5,10-Methylenetetrahydromethanopterin + Glycine + H2O (R09099, EC 2.1.2.1). Catalysed by glycine hydroxymethyltransferase: APA12_19360.
* Chitobiose <=> N-Acetyl-D-glucosamine. Chitobiose + H2O <=> 2 N-Acetyl-D-glucosamine (R00022, EC 3.2.1.52). Catalysed by hexosaminidase: APA12_04270.
* Uroporphyrinogen I <=> Coproporphyrinogen I. Uroporphyrinogen I <=> Coproporphyrinogen I + 4 CO2 (R04972, EC 4.1.1.37). Catalysed by uroporphyrinogen decarboxylase: APA12_26790.
* Heme <=> Heme O. Heme + H2O + trans,trans-Farnesyl diphosphate <=> Heme O + Diphosphate (R07411, EC 2.5.1.141). Catalysed by heme o synthase: APA12_16820.
* Heme O <=> Heme A. Heme O + H2O + 2 Acceptor <=> Heme A + 2 Reduced acceptor (R07412, EC 1.17.99.9). Catalysed by heme a synthase: APA12_00780.
* L-Proline <=> 1-Pyrroline-2-carboxylate. L-Proline + NAD+ <=> 1-Pyrroline-2-carboxylate + NADH + H+ (R01246, EC 1.5.1.1). Catalysed by 1-piperideine-2-carboxylate/1-pyrroline-2-carboxylate reductase [NAD(P)H]: APA12_08140.
* L-Proline <=> 1-Pyrroline-2-carboxylate. L-Proline + NADP+ <=> 1-Pyrroline-2-carboxylate + NADPH + H+ (R01249, EC 1.5.1.1). Catalysed by 1-piperideine-2-carboxylate/1-pyrroline-2-carboxylate reductase [NAD(P)H]: APA12_08140.
* Hydroxyproline <=> L-1-Pyrroline-3-hydroxy-5-carboxylate. Hydroxyproline + NAD+ <=> L-1-Pyrroline-3-hydroxy-5-carboxylate + NADH + H+ (R03291, EC 1.5.1.2). Catalysed by pyrroline-5-carboxylate reductase: APA12_26410.
* Hydroxyproline <=> L-1-Pyrroline-3-hydroxy-5-carboxylate. Hydroxyproline + NADP+ <=> L-1-Pyrroline-3-hydroxy-5-carboxylate + NADPH + H+ (R03293, EC 1.5.1.2). Catalysed by pyrroline-5-carboxylate reductase: APA12_26410.
* alpha-D-Ribose 1-phosphate <=> D-Ribose 5-phosphate (R01057, EC 5.4.2.2). Catalysed by phosphoglucomutase: APA12_15810.
* UMP <=> UTP. UTP + H2O <=> UMP + Diphosphate (R00662, EC 3.6.1.9, 3.6.1.-). Catalysed by nucleoside triphosphate diphosphatase: mazG; nucleoside triphosphate pyrophosphatase: maf.
* UMP <=> Uracil. UMP + Diphosphate <=> Uracil + 5-Phospho-alpha-D-ribose 1-diphosphate (R00966, EC 2.4.2.9). Catalysed by uracil phosphoribosyltransferase: APA12_17660.
* Riboflavin <=> FMN. FMN + H2O <=> Riboflavin + Orthophosphate (R00548, EC 3.1.3.2). Catalysed by 4-phytase / acid phosphatase: APA12_03230; acid phosphatase (class A): APA12_15150.
* Thiamin diphosphate <=> Thiamin triphosphate. Thiamin diphosphate + ADP <=> Thiamin triphosphate + AMP (R11319, EC 2.7.4.3). Catalysed by adenylate kinase: APA12_09520.
* 1-Phosphatidyl-D-myo-inositol <=> Inositol 1-phosphate. 1-Phosphatidyl-D-myo-inositol + H2O <=> Inositol 1-phosphate + 1,2-Diacyl-sn-glycerol (R03332, EC 3.1.4.3). Catalysed by phospholipase C: APA12_15180.
* Inositol 1-phosphate <=> myo-Inositol. Inositol 1-phosphate + H2O <=> myo-Inositol + Orthophosphate (R01185, EC 3.1.3.25). Catalysed by myo-inositol-1(or 4)-monophosphatase: APA12_11700, APA12_17820.
* Menaquinone <=> Menaquinol. Menaquinone + H+ + NADH <=> Menaquinol + NAD+ (R02964, EC 1.6.5.2). Catalysed by NAD(P)H dehydrogenase (quinone): APA12_18620.
* 2-Polyprenyl-6-methoxyphenol <=> 2-Polyprenyl-6-methoxy-1,4-benzoquinone. 2-Polyprenyl-6-methoxyphenol + Oxygen <=> 2-Polyprenyl-6-methoxy-1,4-benzoquinone + H2O (R08773, EC 1.14.13.-). Catalysed by 2-octaprenyl-6-methoxyphenol hydroxylase: ubiHF.
* 2-Polyprenyl-6-methoxy-1,4-benzoquinone <=> 2-Polyprenyl-3-methyl-6-methoxy-1,4-benzoquinone. 2-Polyprenyl-6-methoxy-1,4-benzoquinone + S-Adenosyl-L-methionine <=> 2-Polyprenyl-3-methyl-6-methoxy-1,4-benzoquinone + S-Adenosyl-L-homocysteine (R08774). Catalysed by demethylmenaquinone methyltransferase / 2-methoxy-6-polyprenyl-1,4-benzoquinol methylase: APA12_12350.
* Links Ubiquinol and Ubiquinone. 2 Ubiquinol + Oxygen + 4 H+ <=> 2 Ubiquinone + 2 H2O + 4 H+ (R11325, EC 7.1.1.7). Catalysed by cytochrome bd ubiquinol oxidase subunit I: APA12_15390, APA12_21500; cytochrome bd ubiquinol oxidase subunit II: APA12_15380, APA12_21490.
* Links Ubiquinol and Ubiquinone. 2 Ubiquinol + Oxygen + 8 H+ <=> 2 Ubiquinone + 2 H2O + 8 H+ (R11335, EC 7.1.1.3). Catalysed by cytochrome o ubiquinol oxidase subunit II: APA12_00900; cytochrome o ubiquinol oxidase subunit I: APA12_00910.
* meso-2,6-Diaminoheptanedioate <=> UDP-N-acetylmuramoyl-L-alanyl-gamma-D-glutamyl-meso-2,6-diaminopimelate. ATP + UDP-N-acetylmuramoyl-L-alanyl-D-glutamate + meso-2,6-Diaminoheptanedioate <=> ADP + Orthophosphate + UDP-N-acetylmuramoyl-L-alanyl-gamma-D-glutamyl-meso-2,6-diaminopimelate (R02788, EC 6.3.2.13). Catalysed by UDP-N-acetylmuramoyl-L-alanyl-D-glutamate--2,6-diaminopimelate ligase: APA12_18940.
* UDP-N-acetylmuramoyl-L-alanyl-gamma-D-glutamyl-meso-2,6-diaminopimelate <=> UDP-N-acetylmuramoyl-L-alanyl-D-glutamyl-6-carboxy-L-lysyl-D-alanyl-D-alanine. ATP + UDP-N-acetylmuramoyl-L-alanyl-gamma-D-glutamyl-meso-2,6-diaminopimelate + D-Alanyl-D-alanine <=> ADP + Orthophosphate + UDP-N-acetylmuramoyl-L-alanyl-D-glutamyl-6-carboxy-L-lysyl-D-alanyl-D-alanine (R04617, EC 6.3.2.10). Catalysed by UDP-N-acetylmuramoyl-tripeptide--D-alanyl-D-alanine ligase: APA12_18950.
* UDP-N-acetylmuramoyl-L-alanyl-D-glutamyl-6-carboxy-L-lysyl-D-alanyl-D-alanine <=> Undecaprenyl-diphospho-N-acetylmuramoyl-L-alanyl-D-glutamyl-meso-2,6-diaminopimeloyl-D-alanyl-D-alanine. UDP-N-acetylmuramoyl-L-alanyl-D-glutamyl-6-carboxy-L-lysyl-D-alanyl-D-alanine + di-trans,poly-cis-Undecaprenyl phosphate <=> UMP + Undecaprenyl-diphospho-N-acetylmuramoyl-L-alanyl-D-glutamyl-meso-2,6-diaminopimeloyl-D-alanyl-D-alanine (R05630, EC 2.7.8.13). Catalysed by phospho-N-acetylmuramoyl-pentapeptide-transferase: APA12_18960.
* Undecaprenyl-diphospho-N-acetylmuramoyl-L-alanyl-D-glutamyl-meso-2,6-diaminopimeloyl-D-alanyl-D-alanine <=> Undecaprenyl-diphospho-N-acetylmuramoyl-(N-acetylglucosamine)-L-alanyl-D-glutamyl-meso-2,6-diaminopimeloyl-D-alanyl-D-alanine. Undecaprenyl-diphospho-N-acetylmuramoyl-L-alanyl-D-glutamyl-meso-2,6-diaminopimeloyl-D-alanyl-D-alanine + UDP-N-acetyl-alpha-D-glucosamine <=> Undecaprenyl-diphospho-N-acetylmuramoyl-(N-acetylglucosamine)-L-alanyl-D-glutamyl-meso-2,6-diaminopimeloyl-D-alanyl-D-alanine + UDP (R05032, EC 2.4.1.227). Catalysed by UDP-N-acetylglucosamine--N-acetylmuramyl-(pentapeptide) pyrophosphoryl-undecaprenol N-acetylglucosamine transferase: APA12_18990.
* UDP-glucose <=> D-Glucose 1-phosphate. UDP-glucose + H2O <=> UMP + D-Glucose 1-phosphate (R00287, EC 3.6.1.9). Catalysed by nucleoside triphosphate diphosphatase: mazG.
* alpha,alpha-Trehalose <=> D-Glucose. alpha,alpha-Trehalose + H2O <=> 2 D-Glucose (R00010, EC 3.2.1.28). Catalysed by alpha,alpha-trehalase: APA12_12690.
* UDP-glucose <=> alpha,alpha'-Trehalose 6-phosphate. UDP-glucose + alpha-D-Glucose 6-phosphate <=> UDP + alpha,alpha'-Trehalose 6-phosphate (R02737, EC 2.4.1.15). Catalysed by trehalose 6-phosphate synthase: APA12_02340.
* alpha,alpha'-Trehalose 6-phosphate <=> alpha,alpha-Trehalose. alpha,alpha'-Trehalose 6-phosphate + H2O <=> alpha,alpha-Trehalose + Orthophosphate (R02778, EC 3.1.3.12). Catalysed by trehalose 6-phosphate phosphatase: APA12_02330.
* D-Glucuronolactone <=> D-Glucarate. D-Glucuronolactone + NAD+ + 2 H2O <=> D-Glucarate + NADH + H+ (R02957, EC 1.2.1.3). Catalysed by aldehyde dehydrogenase (NAD+): APA12_20430.
* O-Succinyl-L-homoserine <=> L-Homocysteine. O-Succinyl-L-homoserine + Hydrogen sulfide <=> L-Homocysteine + Succinate (R01288, EC 2.5.1.-). Catalysed by O-succinylhomoserine sulfhydrylase: APA12_18390.
* Indole-3-acetaldehyde <=> Indole-3-acetate. Indole-3-acetaldehyde + NAD+ + H2O <=> Indole-3-acetate + NADH + H+ (R02678, EC 1.2.1.3). Catalysed by aldehyde dehydrogenase (NAD+): APA12_20430.
* 3-Indoleacetonitrile <=> Indole-3-acetate. 3-Indoleacetonitrile + 2 H2O <=> Indole-3-acetate + Ammonia (R03093, EC 3.5.5.1). Catalysed by nitrilase: APA12_41660.
* 3,4-Dihydroxyphenylacetaldehyde <=> 3,4-Dihydroxyphenylacetate. 3,4-Dihydroxyphenylacetaldehyde + NAD+ + H2O <=> 3,4-Dihydroxyphenylacetate + NADH + H+ (R03300, EC 1.2.1.39). Catalysed by phenylacetaldehyde dehydrogenase: APA12_22090.
* 3-Hydroxyanthranilate <=> Cinnavalininate. 2 3-Hydroxyanthranilate + 4 Oxygen <=> Cinnavalininate + 2 Superoxide + 2 Hydrogen peroxide + 2 H+ (R02670, EC 1.11.1.6). Catalysed by catalase: APA12_13180.
* Nicotinate D-ribonucleotide <=> Nicotinate. Nicotinate D-ribonucleotide + Diphosphate + ADP + Orthophosphate <=> Nicotinate + 5-Phospho-alpha-D-ribose 1-diphosphate + ATP + H2O + H+ (R01724, EC 6.3.4.21). Catalysed by nicotinate phosphoribosyltransferase: APA12_19160.
* Nicotinate <=> Nicotinamide. Nicotinamide + H2O <=> Nicotinate + Ammonia (R01268, EC 3.5.1.19). Catalysed by nicotinamidase/pyrazinamidase: APA12_19190.
* Nicotinate D-ribonucleotide <=> Deamino-NAD+. Deamino-NAD+ + H2O <=> AMP + Nicotinate D-ribonucleotide (R03004, EC 3.6.1.9). Catalysed by nucleoside triphosphate diphosphatase: mazG.
* NAD+ <=> NADP+. ATP + NAD+ <=> ADP + NADP+ (R00104, EC 2.7.1.23). Catalysed by NAD+ kinase: APA12_19720.
